One subsystem of BV (cumbof/muODE), a genome-scale metabolic model of an organism or community that the file does not name: 17 reactions and 1 gene.

- H+ + ps_BS => CO2 + Phosphatidylethanolamine in the cytosol. Phsophatidyl-L-serine carboxy-lyase (EC 4.1.1.65), encoded by CP000139_1_1913.
- 2 H+ + phosphatidylserine didodecanoyl => CO2 + phosphatidylethanolamine didodecanoyl in the cytosol. Phosphatidylserine decarboxylase (n-C12:0) (EC 4.1.1.65), encoded by CP000139_1_1913.
- 2 H+ + phosphatidylserine ditetradecanoyl => CO2 + phosphatidylethanolamine ditetradecanoyl in the cytosol. Phosphatidylserine decarboxylase (n-C14:0) (EC 4.1.1.65), encoded by CP000139_1_1913.
- 2 H+ + phosphatidylserine ditetradec-7-enoyl => CO2 + phosphatidylethanolamine ditetradec-7-enoyl in the cytosol. Phosphatidylserine decarboxylase (n-C14:1) (EC 4.1.1.65), encoded by CP000139_1_1913.
- 2 H+ + phosphatidylserine dihexadecanoyl => CO2 + phosphatidylethanolamine dihexadecanoyl in the cytosol. Phosphatidylserine decarboxylase (n-C16:0) (EC 4.1.1.65), encoded by CP000139_1_1913.
- 2 H+ + phosphatidylserine dihexadec-9-enoyl => CO2 + phosphatidylethanolamine dihexadec-9enoyl in the cytosol. Phosphatidylserine decarboxylase (n-C16:1) (EC 4.1.1.65), encoded by CP000139_1_1913.
- 2 H+ + phosphatidylserine dioctadecanoyl => CO2 + phosphatidylethanolamine dioctadecanoyl in the cytosol. Phosphatidylserine decarboxylase (n-C18:0) (EC 4.1.1.65), encoded by CP000139_1_1913.
- 2 H+ + phosphatidylserine dioctadec-11-enoyl => CO2 + phosphatidylethanolamine dioctadec-11-enoyl in the cytosol. Phosphatidylserine decarboxylase (n-C18:1) (EC 4.1.1.65), encoded by CP000139_1_1913.
- H+ + phosphatidylserine (Ecoli) => CO2 + Phosphatidylethanolamine (Ecoli) in the cytosol. Phosphatidylserine decarboxylase (Ecoli) (EC 4.1.1.65), encoded by CP000139_1_1913.
- 2 H+ + Diisoheptadecanoylphosphatidylserine <=> CO2 + Diisoheptadecanoylphosphatidylethanolamine in the cytosol. isoheptadecanoyl-phosphatidylserine decarboxylase (EC 4.1.1.65), encoded by CP000139_1_1913.
- 2 H+ + Dianteisoheptadecanoylphosphatidylserine <=> CO2 + Dianteisoheptadecanoylphosphatidylethanolamine in the cytosol. anteisoheptadecanoyl-phosphatidylserine decarboxylase (EC 4.1.1.65), encoded by CP000139_1_1913.
- 2 H+ + Diisotetradecanoylphosphatidylserine <=> CO2 + Diisotetradecanoylphosphatidylethanolamine in the cytosol. isotetradecanoyl-phosphatidylserine decarboxylase (EC 4.1.1.65), encoded by CP000139_1_1913.
- 2 H+ + Diisopentadecanoylphosphatidylserine <=> CO2 + Diisopentadecanoylphosphatidylethanolamine in the cytosol. isopentadecanoyl-phosphatidylserine decarboxylase (EC 4.1.1.65), encoded by CP000139_1_1913.
- 2 H+ + Dianteisopentadecanoylphosphatidylserine <=> CO2 + Dianteisopentadecanoylphosphatidylethanolamine in the cytosol. anteisopentadecanoyl-phosphatidylserine decarboxylase (EC 4.1.1.65), encoded by CP000139_1_1913.
- 2 H+ + Diisohexadecanoylphosphatidylserine <=> CO2 + Diisohexadecanoylphosphatidylethanolamine in the cytosol. isohexadecanoyl-phosphatidylserine decarboxylase (EC 4.1.1.65), encoded by CP000139_1_1913.
- H+ + 2,3-O-phytanyl-sn-glycero-1-phosphoserine => CO2 + 2,3-O-phytanyl-sn-glycero-1-phosphoethanolamine in the cytosol. archaetidylserine decarboxylase (EC 4.1.1.65), encoded by CP000139_1_1913.
- H+ + 2-O-(3’-hydroxy)phytanyl-3-O-phytanyl-sn-glycero-l-phosphoserine => CO2 + 2-O-(3’-hydroxy)phytanyl-3-O-phytanyl-sn-glycero-l-phosphoethanolamine in the cytosol. hydroxyarchaetidylserine decarboxylase (EC 4.1.1.65), encoded by CP000139_1_1913.

Subsystem: phosphatidylethanolamine biosynthesis I